One subsystem of model_modified (SysBioChalmers/EnzymeConstrained_humanModels), a genome-scale metabolic model of Homo sapiens: 12 reactions and 4 genes.

reaction | equation | compartment | EC | gene rule | PMID
Stearoyl Coenzyme A 9-Desaturase | H+ + myristoyl-CoA + NADPH + O2 => (9E)-tetradecenoyl-CoA + 2 H2O + NADP+ | cytosol | 1.14.19.1 | SCD | -
Stearoyl Coenzyme A 9-Desaturase | H+ + myristoyl-CoA + NADPH + O2 => (7Z)-tetradecenoyl-CoA + 2 H2O + NADP+ | cytosol | 1.14.19.1 | SCD | -
Stearoyl Coenzyme A 9-Desaturase | H+ + myristoyl-CoA + NADPH + O2 => 5-tetradecenoyl-CoA + 2 H2O + NADP+ | cytosol | 1.14.19.1 | SCD | -
HMR_2286 | H+ + NADPH + O2 + palmitoyl-CoA => 2 H2O + NADP+ + palmitoleoyl-CoA | cytosol | 1.14.19.1 | SCD | -
Stearoyl Coenzyme A 9-Desaturase | H+ + NADPH + O2 + palmitoyl-CoA => 7-hexadecenoyl-CoA + 2 H2O + NADP+ | cytosol | 1.14.19.1 | SCD | -
Stearoyl Coenzyme A 9-Desaturase | H+ + NADPH + O2 + stearoyl-CoA => (13Z)-octadecenoyl-CoA + 2 H2O + NADP+ | cytosol | 1.14.19.1 | SCD | -
Stearoyl Coenzyme A 9-Desaturase | H+ + NADPH + O2 + stearoyl-CoA => cis-vaccenoyl-CoA + 2 H2O + NADP+ | cytosol | 1.14.19.1 | SCD | -
HMR_2294 | H+ + NADPH + O2 + stearoyl-CoA => 2 H2O + NADP+ + oleoyl-CoA | cytosol | 1.14.19.1 | SCD | -
HMR 2359 | H+ + NADPH + O2 + oleoyl-CoA => (6Z,9Z)-octadecadienoyl-CoA + 2 H2O + NADP+ | cytosol | 1.14.19.- | FADS2 or FADS1 or FADS3 | -
Stearoyl Coenzyme A 9-Desaturase | H+ + NADPH + O2 + stearoyl-CoA => (9E)-octadecenoyl-CoA + 2 H2O + NADP+ | cytosol | 1.14.19.1 | SCD | -
Stearoyl Coenzyme A 9-Desaturase | H+ + NADPH + O2 + stearoyl-CoA => (7Z)-octadecenoyl-CoA + 2 H2O + NADP+ | cytosol | 1.14.19.1 | SCD | -
HMR 2365 | (8Z,11Z)-eicosadienoyl-CoA + H+ + NADPH + O2 => (5Z,8Z,11Z)-eicosatrienoyl-CoA + 2 H2O + NADP+ | cytosol | 1.14.19.- | FADS2 or FADS1 or FADS3 | -

Subsystem: Fatty acid desaturation (even-chain)